Hyphomicrobium-nitrativorans (paromita98/RECONSTRUCTION-OF-GENOME-SCALE-METABOLIC-MODEL): phaselate biosynthesis
Organism: Hyphomicrobium nitrativorans
6 reactions.

- ATP + CoA + 4-Coumarate => H+ + AMP + PPi + 4-Coumaroyl-CoA in the cytosol. 4-Coumarate:CoA ligase (AMP-forming) (EC 6.2.1.12), no gene assigned. KEGG R01616; MetaNetX MNXR94998.
- ATP + CoA + Caffeate => H+ + AMP + PPi + Caffeoyl-CoA in the cytosol. Caffeate:CoA ligase (AMP-forming) (EC 6.2.1.12), no gene assigned. KEGG R01943; MetaNetX MNXR96446.
- ATP + CoA + Ferulate => H+ + AMP + PPi + Feruloyl-CoA in the cytosol. Ferulate:CoA ligase (AMP-forming) (EC 6.2.1.34), no gene assigned. KEGG R02194; MetaNetX MNXR99582.
- ATP + CoA + Sinapate => H+ + AMP + PPi + Sinapoyl-CoA in the cytosol. Sinapate:CoA ligase (AMP-forming) (EC 6.2.1.12), no gene assigned. KEGG R02221; MetaNetX MNXR107386.
- ATP + CoA + (E)-Cinnamate => H+ + AMP + PPi + Cinnamoyl-CoA in the cytosol. trans-Cinnamate:CoA ligase (AMP-forming) (EC 6.2.1.12), no gene assigned. KEGG R02255; MetaNetX MNXR107411.
- ATP + CoA + 5-Hydroxyferulate => AMP + PPi + 5-Hydroxyferuloyl-CoA in the cytosol. 4-coumarate:CoA ligase (AMP-forming) (EC 6.2.1.12), no gene assigned. KEGG R06583; MetaNetX MNXR110369.